One subsystem of Hyphomicrobium-nitrativorans (paromita98/RECONSTRUCTION-OF-GENOME-SCALE-METABOLIC-MODEL), a genome-scale metabolic model of Hyphomicrobium nitrativorans: 4 reactions and 4 genes.

- HMG-CoA -> Acetyl-CoA + Acetoacetate in the cytosol. (S)-3-hydroxy-3-methylglutaryl-CoA acetoacetate-lyase (acetyl-CoA-forming) (EC 4.1.3.4), no gene assigned.
- 2 Acetyl-CoA <-> CoA + Acetoacetyl-CoA in the cytosol. Acetyl-CoA:acetyl-CoA C-acetyltransferase (EC 2.3.1.9), encoded by NC_022997_1_2401796_2400630 or NC_022997_1_627319_626147 or NC_022997_1_964539_965708.
- Acetyl-CoA + Butyryl-CoA <-> CoA + 3-Oxohexanoyl-CoA in the cytosol. butanoyl-CoA:acetyl-CoA C-butanoyltransferase (EC 2.3.1.9, 2.3.1.16), encoded by NC_022997_1_2401796_2400543.
- 3-Hydroxy-3-(4-methylpent-3-en-1-yl)glutaryl-CoA <-> Acetate + 7-Methyl-3-oxo-6-octenoyl-CoA in the cytosol. 3-hydroxy-3-(4-methylpent-3-en-1-yl)glutaryl-CoA acetate-lyase (7-methyl-3-oxooct-6-enoyl-CoA-forming) (EC 4.1.3.4), no gene assigned.

Genes: NC_022997_1_2401796_2400630, NC_022997_1_627319_626147, NC_022997_1_964539_965708, NC_022997_1_2401796_2400543

Subsystem: ketogenesis